Pathway: Carbon metabolism - Pimelobacter simplex
KEGG pathway psim01200
Organism: Pimelobacter simplex (Prokaryotes > Bacteria > Actinomycetota > Pimelobacter)
Genes are placed on KEGG's reference pathway by orthology. The organism may not use every step.
Class: Pathway map

[Glycolysis (Embden-Meyerhof pathway), glucose => pyruvate (module M00001, complete in this genome)]
1) alpha-D-Glucose => alpha-D-Glucose 6-phosphate. ATP + alpha-D-Glucose <=> ADP + alpha-D-Glucose 6-phosphate (R01786, EC 2.7.1.2). Catalysed by glucokinase: KR76_11095, KR76_11100.
2) alpha-D-Glucose 6-phosphate <=> D-Fructose 6-phosphate (R13199, EC 5.3.1.9). Catalysed by glucose-6-phosphate isomerase: KR76_14035.
3) D-Fructose 6-phosphate => D-Fructose 1,6-bisphosphate. ATP + D-Fructose 6-phosphate <=> ADP + D-Fructose 1,6-bisphosphate (R00756, EC 2.7.1.11). Catalysed by ATP-dependent phosphofructokinase / diphosphate-dependent phosphofructokinase: KR76_11175.
4) D-Fructose 1,6-bisphosphate <=> Glycerone phosphate + D-Glyceraldehyde 3-phosphate (R01068, EC 4.1.2.13). Catalysed by fructose-bisphosphate aldolase, class II: KR76_23625.
5) Glycerone phosphate <=> D-Glyceraldehyde 3-phosphate. D-Glyceraldehyde 3-phosphate <=> Glycerone phosphate (R01015, EC 5.3.1.1). Catalysed by triosephosphate isomerase (TIM): KR76_14060.
6) D-Glyceraldehyde 3-phosphate <=> 3-Phospho-D-glyceroyl phosphate. Reaction R01061 or R01063. No gene is listed for this step.
7) 3-Phospho-D-glyceroyl phosphate <=> 3-Phospho-D-glycerate. ATP + 3-Phospho-D-glycerate <=> ADP + 3-Phospho-D-glyceroyl phosphate (R01512, EC 2.7.2.3). Catalysed by phosphoglycerate kinase: KR76_14065.
8) 3-Phospho-D-glycerate <=> 2-Phospho-D-glycerate. 2-Phospho-D-glycerate <=> 3-Phospho-D-glycerate (R01518, EC 5.4.2.11). Catalysed by 2,3-bisphosphoglycerate-dependent phosphoglycerate mutase: KR76_22040.
9) 2-Phospho-D-glycerate <=> Phosphoenolpyruvate. 2-Phospho-D-glycerate <=> Phosphoenolpyruvate + H2O (R00658, EC 4.2.1.11). Catalysed by enolase 1/2/3: KR76_08885.
10) Phosphoenolpyruvate => Pyruvate. ATP + Pyruvate <=> ADP + Phosphoenolpyruvate (R00200, EC 2.7.1.40). Catalysed by pyruvate kinase: KR76_11575.

[Citrate cycle (TCA cycle, Krebs cycle) (module M00009, complete in this genome)]
1) Acetyl-CoA + Oxaloacetate <=> Citrate. Citrate + CoA <=> Acetyl-CoA + H2O + Oxaloacetate (R00351, EC 2.3.3.1). Catalysed by citrate synthase: KR76_06580.
2) Citrate => Isocitrate. Citrate <=> cis-Aconitate + H2O (R01325, EC 4.2.1.3). Catalysed by aconitate hydratase A / 2-methylisocitrate dehydratase: KR76_11960. Then: Isocitrate <=> cis-Aconitate + H2O (R01900, EC 4.2.1.3). Catalysed by aconitate hydratase A / 2-methylisocitrate dehydratase: KR76_11960. Alternatively: Citrate <=> Isocitrate (R01324, EC 4.2.1.3). Catalysed by aconitate hydratase A / 2-methylisocitrate dehydratase: KR76_11960.
3) Isocitrate => 2-Oxoglutarate. Isocitrate + NADP+ <=> Oxalosuccinate + NADPH + H+ (R01899, EC 1.1.1.42). Catalysed by isocitrate dehydrogenase: KR76_07035. Then: Oxalosuccinate <=> 2-Oxoglutarate + CO2 (R00268, EC 1.1.1.42). Catalysed by isocitrate dehydrogenase: KR76_07035. Alternatively: Isocitrate + NADP+ <=> 2-Oxoglutarate + CO2 + NADPH + H+ (R00267, EC 1.1.1.42). Catalysed by isocitrate dehydrogenase: KR76_07035.
4) 2-Oxoglutarate + Enzyme N6-(lipoyl)lysine => [Dihydrolipoyllysine-residue succinyltransferase] S-succinyldihydrolipoyllysine. 2-Oxoglutarate + Thiamin diphosphate <=> 3-Carboxy-1-hydroxypropyl-ThPP + CO2 (R00621, EC 1.2.4.2). Catalysed by multifunctional 2-oxoglutarate metabolism enzyme: KR76_10350. Then: 3-Carboxy-1-hydroxypropyl-ThPP + Enzyme N6-(lipoyl)lysine <=> [Dihydrolipoyllysine-residue succinyltransferase] S-succinyldihydrolipoyllysine + Thiamin diphosphate (R03316, EC 1.2.4.2). Catalysed by multifunctional 2-oxoglutarate metabolism enzyme: KR76_10350. Alternatively: 2-Oxoglutarate + Enzyme N6-(lipoyl)lysine <=> [Dihydrolipoyllysine-residue succinyltransferase] S-succinyldihydrolipoyllysine + CO2 (R01700, EC 1.2.4.2). Catalysed by multifunctional 2-oxoglutarate metabolism enzyme: KR76_10350.
5) [Dihydrolipoyllysine-residue succinyltransferase] S-succinyldihydrolipoyllysine => Succinyl-CoA + Enzyme N6-(dihydrolipoyl)lysine. Succinyl-CoA + Enzyme N6-(dihydrolipoyl)lysine <=> CoA + [Dihydrolipoyllysine-residue succinyltransferase] S-succinyldihydrolipoyllysine (R02570, EC 2.3.1.61). Catalysed by multifunctional 2-oxoglutarate metabolism enzyme: KR76_10350.
6) Enzyme N6-(dihydrolipoyl)lysine => Enzyme N6-(lipoyl)lysine. Enzyme N6-(dihydrolipoyl)lysine + NAD+ <=> Enzyme N6-(lipoyl)lysine + NADH + H+ (R07618, EC 1.8.1.4). Catalysed by dihydrolipoyl dehydrogenase: KR76_20325.
* Alternative to steps 4-5: 2-Oxoglutarate <=> Succinyl-CoA. 2 Reduced ferredoxin + Succinyl-CoA + CO2 + 2 H+ <=> 2 Oxidized ferredoxin + 2-Oxoglutarate + CoA (R01197, EC 1.2.7.11, 1.2.7.3). Catalysed by 2-oxoglutarate/2-oxoacid ferredoxin oxidoreductase subunit alpha: KR76_03900, KR76_19660, KR76_22410; 2-oxoglutarate/2-oxoacid ferredoxin oxidoreductase subunit beta: KR76_03895, KR76_19665, KR76_22415; 2-oxoglutarate ferredoxin oxidoreductase subunit delta: KR76_19680; 2-oxoglutarate ferredoxin oxidoreductase subunit gamma: KR76_19655.
7) Succinyl-CoA <=> Succinate. ATP + Succinate + CoA <=> ADP + Orthophosphate + Succinyl-CoA (R00405, EC 6.2.1.5). Catalysed by succinyl-CoA synthetase alpha subunit: KR76_06970; succinyl-CoA synthetase beta subunit: KR76_06965.
8) Succinate <=> Fumarate. Quinone + Succinate <=> Hydroquinone + Fumarate (R02164, EC 1.3.5.1). Catalysed by succinate dehydrogenase flavoprotein subunit: KR76_07120; succinate dehydrogenase iron-sulfur subunit: KR76_07115; succinate dehydrogenase cytochrome b subunit: KR76_07125.
9) Fumarate <=> (S)-Malate. (S)-Malate <=> Fumarate + H2O (R01082, EC 4.2.1.2). Catalysed by fumarate hydratase, class I: KR76_06330; fumarate hydratase, class II: KR76_06305.
10) (S)-Malate <=> Oxaloacetate. (S)-Malate + NAD+ <=> Oxaloacetate + NADH + H+ (R00342, EC 1.1.1.37). Catalysed by malate dehydrogenase: KR76_07020.

[Pentose phosphate pathway, non-oxidative phase, fructose-6P => ribose-5P (module M00007, complete in this genome)]
1) D-Fructose 6-phosphate + D-Glyceraldehyde 3-phosphate <=> D-Erythrose 4-phosphate + D-Xylulose 5-phosphate (R01067, EC 2.2.1.1). Catalysed by transketolase: KR76_14025.
2) D-Erythrose 4-phosphate + D-Fructose 6-phosphate <=> Sedoheptulose 7-phosphate + D-Glyceraldehyde 3-phosphate. Sedoheptulose 7-phosphate + D-Glyceraldehyde 3-phosphate <=> D-Erythrose 4-phosphate + D-Fructose 6-phosphate (R08575, EC 2.2.1.2). Catalysed by transaldolase: KR76_14030.
3) Sedoheptulose 7-phosphate + D-Glyceraldehyde 3-phosphate <=> D-Ribose 5-phosphate + D-Xylulose 5-phosphate (R01641, EC 2.2.1.1). Catalysed by transketolase: KR76_14025.
4) D-Xylulose 5-phosphate <=> D-Ribulose 5-phosphate. D-Ribulose 5-phosphate <=> D-Xylulose 5-phosphate (R01529, EC 5.1.3.1). Catalysed by ribulose-phosphate 3-epimerase: KR76_14525.
5) D-Ribulose 5-phosphate <=> D-Ribose 5-phosphate. D-Ribose 5-phosphate <=> D-Ribulose 5-phosphate (R01056, EC 5.3.1.6). Catalysed by ribose 5-phosphate isomerase B: KR76_20280.

[Glycine cleavage system (module M00621, complete in this genome)]
1) Glycine + Lipoylprotein <=> [Protein]-S8-aminomethyldihydrolipoyllysine + CO2 (R03425, EC 1.4.4.2). Catalysed by glycine cleavage system P protein (glycine dehydrogenase): KR76_12865.
2) [Protein]-S8-aminomethyldihydrolipoyllysine + Tetrahydrofolate <=> Dihydrolipoylprotein + 5,10-Methylenetetrahydrofolate + Ammonia (R04125, EC 2.1.2.10). Catalysed by glycine cleavage system T protein (aminomethyltransferase): KR76_16295.
3) Dihydrolipoylprotein => Lipoylprotein. Dihydrolipoylprotein + NAD+ <=> Lipoylprotein + NADH + H+ (R03815, EC 1.8.1.4). Catalysed by dihydrolipoyl dehydrogenase: KR76_20325.
4) From the substrate of step 2: Glycine + Tetrahydrofolate => Ammonia + 5,10-Methylenetetrahydrofolate. Glycine + Tetrahydrofolate + NAD+ <=> 5,10-Methylenetetrahydrofolate + Ammonia + CO2 + NADH + H+ (R01221, EC 1.4.1.27). Catalysed by glycine cleavage system P protein (glycine dehydrogenase): KR76_12865; dihydrolipoyl dehydrogenase: KR76_20325; glycine cleavage system T protein (aminomethyltransferase): KR76_16295.

[Serine biosynthesis, glycerate-3P => serine (module M00020, complete in this genome)]
1) 3-Phospho-D-glycerate => 3-Phosphonooxypyruvate. 3-Phospho-D-glycerate + NAD+ <=> 3-Phosphonooxypyruvate + NADH + H+ (R01513, EC 1.1.1.95). Catalysed by D-3-phosphoglycerate dehydrogenase / 2-oxoglutarate reductase: KR76_00950, KR76_19115.
2) 3-Phosphonooxypyruvate => O-Phospho-L-serine. O-Phospho-L-serine + 2-Oxoglutarate <=> 3-Phosphonooxypyruvate + L-Glutamate (R04173, EC 2.6.1.52). Catalysed by phosphoserine aminotransferase: KR76_04670.
3) O-Phospho-L-serine => L-Serine. O-Phospho-L-serine + H2O <=> L-Serine + Orthophosphate (R00582, EC 3.1.3.3). Catalysed by phosphoserine phosphatase: KR76_12915.

[Reductive pentose phosphate cycle (Calvin cycle) (module M00165, partly present)]
1) CO2 + D-Ribulose 1,5-bisphosphate => 3-Phospho-D-glycerate. Reaction R00024. No gene is listed for this step.
2) 3-Phospho-D-glycerate <=> 3-Phospho-D-glyceroyl phosphate. Reaction R01512 (KR76_14065), as in step 7 of module M00001.
3) 3-Phospho-D-glyceroyl phosphate <=> D-Glyceraldehyde 3-phosphate. Reaction R01061 or R01063. No gene is listed for this step.
4) D-Glyceraldehyde 3-phosphate <=> Glycerone phosphate. Reaction R01015 (KR76_14060), as in step 5 of module M00001.
5) D-Glyceraldehyde 3-phosphate + Glycerone phosphate <=> D-Fructose 1,6-bisphosphate. Reaction R01068 (KR76_23625), as in step 4 of module M00001.
6) D-Fructose 1,6-bisphosphate => D-Fructose 6-phosphate. D-Fructose 1,6-bisphosphate + H2O <=> D-Fructose 6-phosphate + Orthophosphate (R00762, EC 3.1.3.11). Catalysed by fructose-1,6-bisphosphatase II: KR76_06440.
7) D-Fructose 6-phosphate + D-Glyceraldehyde 3-phosphate <=> D-Erythrose 4-phosphate + D-Xylulose 5-phosphate. Reaction R01067 (KR76_14025), as in step 1 of module M00007.
8) D-Erythrose 4-phosphate + Glycerone phosphate => Sedoheptulose 1,7-bisphosphate. Sedoheptulose 1,7-bisphosphate <=> Glycerone phosphate + D-Erythrose 4-phosphate (R01829, EC 4.1.2.13). Catalysed by fructose-bisphosphate aldolase, class II: KR76_23625.
9) From the product of step 7: D-Erythrose 4-phosphate + D-Fructose 6-phosphate <=> Sedoheptulose 7-phosphate + D-Glyceraldehyde 3-phosphate. Reaction R08575 (KR76_14030), as in step 2 of module M00007.
10) From the product of step 8: Sedoheptulose 1,7-bisphosphate => Sedoheptulose 7-phosphate. Reaction R01845. No gene is listed for this step.
11) Sedoheptulose 7-phosphate + D-Glyceraldehyde 3-phosphate <=> D-Ribose 5-phosphate + D-Xylulose 5-phosphate. Reaction R01641 (KR76_14025), as in step 3 of module M00007.
12) D-Ribose 5-phosphate <=> D-Ribulose 5-phosphate. Reaction R01056 (KR76_20280), as in step 5 of module M00007.
13) From the product of step 11: D-Xylulose 5-phosphate <=> D-Ribulose 5-phosphate. Reaction R01529 (KR76_14525), as in step 4 of module M00007.
14) D-Ribulose 5-phosphate => D-Ribulose 1,5-bisphosphate. Reaction R01523. No gene is listed for this step.

[Ethylmalonyl pathway (module M00373, partly present)]
1) Acetyl-CoA <=> Acetoacetyl-CoA. 2 Acetyl-CoA <=> CoA + Acetoacetyl-CoA (R00238, EC 2.3.1.9). Catalysed by acetyl-CoA C-acetyltransferase: KR76_00410, KR76_00495, KR76_14285.
2) Acetoacetyl-CoA <=> (R)-3-Hydroxybutanoyl-CoA. Reaction R01977. No gene is listed for this step.
3) (R)-3-Hydroxybutanoyl-CoA <=> Crotonoyl-CoA. Reaction R03027. No gene is listed for this step.
4) Crotonoyl-CoA => (2S)-Ethylmalonyl-CoA. Reaction R09291. No gene is listed for this step.
5) (2S)-Ethylmalonyl-CoA <=> (2R)-Ethylmalonyl-CoA (R09979, EC 5.1.99.1). Catalysed by methylmalonyl-CoA/ethylmalonyl-CoA epimerase: KR76_10650.
6) (2R)-Ethylmalonyl-CoA <=> (2S)-Methylsuccinyl-CoA (R09292, EC 5.4.99.63). Catalysed by ethylmalonyl-CoA mutase: KR76_10535.
7) (2S)-Methylsuccinyl-CoA => 2-Methylfumaryl-CoA. Reaction R09293. No gene is listed for this step.
8) 2-Methylfumaryl-CoA <=> L-erythro-3-Methylmalyl-CoA. L-erythro-3-Methylmalyl-CoA <=> 2-Methylfumaryl-CoA + H2O (R05076, EC 4.2.1.148). Catalysed by 2-methylfumaryl-CoA hydratase: KR76_08755.
9) L-erythro-3-Methylmalyl-CoA <=> Propanoyl-CoA + Glyoxylate. Propanoyl-CoA + Glyoxylate <=> L-erythro-3-Methylmalyl-CoA (R00934, EC 4.1.3.24). Catalysed by malyl-CoA/(S)-citramalyl-CoA lyase: KR76_23920.
10) Glyoxylate <=> L-Malyl-CoA. L-Malyl-CoA <=> Acetyl-CoA + Glyoxylate (R00473, EC 4.1.3.24). Catalysed by malyl-CoA/(S)-citramalyl-CoA lyase: KR76_23920.
11) L-Malyl-CoA => (S)-Malate. Reaction R10612. No gene is listed for this step.
12) From the product of step 9: Propanoyl-CoA => (S)-Methylmalonyl-CoA. ATP + Propanoyl-CoA + HCO3- <=> ADP + Orthophosphate + (S)-Methylmalonyl-CoA (R01859, EC 6.4.1.3). Catalysed by acetyl-CoA/propionyl-CoA carboxylase carboxyl transferase subunit: KR76_18745; propionyl-CoA/long-chain acyl-CoA carboxylase carboxyl transferase subunit: KR76_19995; acyl-CoA carboxylase epsilon subunit: KR76_20000.
13) (S)-Methylmalonyl-CoA => (R)-Methylmalonyl-CoA. (R)-Methylmalonyl-CoA <=> (S)-Methylmalonyl-CoA (R02765, EC 5.1.99.1). Catalysed by methylmalonyl-CoA/ethylmalonyl-CoA epimerase: KR76_10650.
14) (R)-Methylmalonyl-CoA <=> Succinyl-CoA (R00833, EC 5.4.99.2). Catalysed by methylmalonyl-CoA mutase: KR76_07250.

[Pentose phosphate pathway (Pentose phosphate cycle) (module M00004, partly present)]
1) beta-D-Glucose 6-phosphate => D-Glucono-1,5-lactone 6-phosphate. Reaction R02736 or R10907. No gene is listed for this step.
2) D-Glucono-1,5-lactone 6-phosphate => 6-Phospho-D-gluconate. Reaction R02035. No gene is listed for this step.
3) 6-Phospho-D-gluconate => D-Ribulose 5-phosphate. 6-Phospho-D-gluconate + NADP+ <=> D-Ribulose 5-phosphate + CO2 + NADPH + H+ (R01528, EC 1.1.1.44). Catalysed by 6-phosphogluconate dehydrogenase: KR76_00015. Alternatively: 6-Phospho-D-gluconate + NAD+ <=> D-Ribulose 5-phosphate + CO2 + NADH + H+ (R10221, EC 1.1.1.343). Catalysed by 6-phosphogluconate dehydrogenase: KR76_00015.
4) D-Ribulose 5-phosphate <=> D-Xylulose 5-phosphate. Reaction R01529 (KR76_14525), as in step 4 of module M00007.
5) From the product of step 3: D-Ribulose 5-phosphate <=> D-Ribose 5-phosphate. Reaction R01056 (KR76_20280), as in step 5 of module M00007.
6) D-Ribose 5-phosphate + D-Xylulose 5-phosphate <=> Sedoheptulose 7-phosphate + D-Glyceraldehyde 3-phosphate. Reaction R01641 (KR76_14025), as in step 3 of module M00007.
7) Sedoheptulose 7-phosphate + D-Glyceraldehyde 3-phosphate <=> D-Erythrose 4-phosphate + D-Fructose 6-phosphate. Reaction R08575 (KR76_14030), as in step 2 of module M00007.
8) D-Erythrose 4-phosphate + D-Xylulose 5-phosphate <=> D-Fructose 6-phosphate + D-Glyceraldehyde 3-phosphate. Reaction R01067 (KR76_14025), as in step 1 of module M00007.
9) D-Fructose 6-phosphate <=> alpha-D-Glucose 6-phosphate. Reaction R13199 (KR76_14035), as in step 2 of module M00001.
10) alpha-D-Glucose 6-phosphate <=> beta-D-Glucose 6-phosphate (R02739, EC 5.3.1.9). Catalysed by glucose-6-phosphate isomerase: KR76_14035.

[Reductive citrate cycle (Arnon-Buchanan cycle) (module M00173, partly present)]
1) Acetyl-CoA <=> Pyruvate. 2 Reduced ferredoxin + Acetyl-CoA + CO2 + 2 H+ <=> 2 Oxidized ferredoxin + Pyruvate + CoA (R01196, EC 1.2.7.11). Catalysed by 2-oxoglutarate/2-oxoacid ferredoxin oxidoreductase subunit alpha: KR76_03900, KR76_19660, KR76_22410; 2-oxoglutarate/2-oxoacid ferredoxin oxidoreductase subunit beta: KR76_03895, KR76_19665, KR76_22415.
2) Pyruvate => Phosphoenolpyruvate. Reaction R00199 or R00206. No gene is listed for this step.
3) Phosphoenolpyruvate => Oxaloacetate. Reaction R00345. No gene is listed for this step.
* Alternative to steps 2-3: Pyruvate => Oxaloacetate. ATP + Pyruvate + HCO3- <=> ADP + Orthophosphate + Oxaloacetate (R00344, EC 6.4.1.1). Catalysed by pyruvate carboxylase: KR76_02395.
4) Oxaloacetate <=> (S)-Malate. Reaction R00342 (KR76_07020), as in step 10 of module M00009.
5) (S)-Malate <=> Fumarate. Reaction R01082 (KR76_06330, KR76_06305), as in step 9 of module M00009.
6) Fumarate <=> Succinate. Reaction R02164 (KR76_07120, KR76_07115, KR76_07125), as in step 8 of module M00009.
7) Succinate <=> Succinyl-CoA. Reaction R00405 (KR76_06970, KR76_06965), as in step 7 of module M00009.
8) Succinyl-CoA <=> 2-Oxoglutarate. Reaction R01197 (KR76_03900, KR76_19660, KR76_22410, KR76_03895, KR76_19665, KR76_22415, KR76_19680, KR76_19655), as in the alternative to steps 4-5 of module M00009.
9) 2-Oxoglutarate <=> Isocitrate. Reaction R00267 (KR76_07035), as in step 3 of module M00009.
10) Isocitrate => cis-Aconitate. Reaction R01900 (KR76_11960), as in step 2 of module M00009.
11) cis-Aconitate => Citrate. Reaction R01325 (KR76_11960), as in step 2 of module M00009.
12) Citrate => (3S)-Citryl-CoA. Reaction R01322. No gene is listed for this step.
13) (3S)-Citryl-CoA => Oxaloacetate + Acetyl-CoA. Reaction R00354. No gene is listed for this step.

[Entner-Doudoroff pathway, glucose-6P => glyceraldehyde-3P + pyruvate (module M00008, partly present)]
1) beta-D-Glucose 6-phosphate => D-Glucono-1,5-lactone 6-phosphate. Reaction R02736. No gene is listed for this step.
2) D-Glucono-1,5-lactone 6-phosphate => 6-Phospho-D-gluconate. Reaction R02035. No gene is listed for this step.
3) 6-Phospho-D-gluconate => 2-Dehydro-3-deoxy-6-phospho-D-gluconate. 6-Phospho-D-gluconate <=> 2-Dehydro-3-deoxy-6-phospho-D-gluconate + H2O (R02036, EC 4.2.1.12). Catalysed by phosphogluconate dehydratase: KR76_25525.
4) 2-Dehydro-3-deoxy-6-phospho-D-gluconate <=> D-Glyceraldehyde 3-phosphate + Pyruvate (R05605, EC 4.1.2.14). Catalysed by 2-dehydro-3-deoxyphosphogluconate aldolase / (4S)-4-hydroxy-2-oxoglutarate aldolase: KR76_25530.

[Further reactions]
* Acetyl-CoA => Malonyl-CoA. ATP + Acetyl-CoA + HCO3- <=> ADP + Orthophosphate + Malonyl-CoA (R00742, EC 6.4.1.2). Catalysed by acetyl-CoA/propionyl-CoA carboxylase carboxyl transferase subunit: KR76_18745.
* 3-Hydroxypropionyl-CoA => Propenoyl-CoA. 3-Hydroxypropionyl-CoA <=> Propenoyl-CoA + H2O (R03045, EC 4.2.1.17). Catalysed by 3-hydroxyacyl-CoA dehydrogenase / enoyl-CoA hydratase / 3-hydroxybutyryl-CoA epimerase: KR76_00685.
* (3S)-Citramalyl-CoA <=> Acetyl-CoA + Pyruvate (R00237, EC 4.1.3.25). Catalysed by malyl-CoA/(S)-citramalyl-CoA lyase: KR76_23920.
* Crotonoyl-CoA <=> (S)-3-Hydroxybutanoyl-CoA. (S)-3-Hydroxybutanoyl-CoA <=> Crotonoyl-CoA + H2O (R03026, EC 4.2.1.17). Catalysed by 3-hydroxyacyl-CoA dehydrogenase / enoyl-CoA hydratase / 3-hydroxybutyryl-CoA epimerase: KR76_00685.
* (S)-3-Hydroxybutanoyl-CoA <=> Acetoacetyl-CoA. (S)-3-Hydroxybutanoyl-CoA + NAD+ <=> Acetoacetyl-CoA + NADH + H+ (R01975, EC 1.1.1.35). Catalysed by 3-hydroxyacyl-CoA dehydrogenase / enoyl-CoA hydratase / 3-hydroxybutyryl-CoA epimerase: KR76_00685.
* Hydrogen peroxide => Oxygen. 2 Hydrogen peroxide <=> Oxygen + 2 H2O (R00009, EC 1.11.1.6). Catalysed by catalase: KR76_17310.
* 5,10-Methylenetetrahydromethanopterin => 5-Methyl-5,6,7,8-tetrahydromethanopterin. 5,10-Methylenetetrahydromethanopterin + Reduced coenzyme F420 <=> 5-Methyl-5,6,7,8-tetrahydromethanopterin + Coenzyme F420 (R04464, EC 1.5.98.2). Catalysed by 5,10-methylenetetrahydromethanopterin reductase: KR76_02295.
* 10-Formyltetrahydrofolate => 5,10-Methenyltetrahydrofolate. 5,10-Methenyltetrahydrofolate + H2O <=> 10-Formyltetrahydrofolate + H+ (R01655, EC 3.5.4.9). Catalysed by methylenetetrahydrofolate dehydrogenase (NADP+) / methenyltetrahydrofolate cyclohydrolase: KR76_07010.
* 5,10-Methenyltetrahydrofolate => 5,10-Methylenetetrahydrofolate. 5,10-Methylenetetrahydrofolate + NADP+ <=> 5,10-Methenyltetrahydrofolate + NADPH (R01220, EC 1.5.1.5). Catalysed by methylenetetrahydrofolate dehydrogenase (NADP+) / methenyltetrahydrofolate cyclohydrolase: KR76_07010.
* 5,10-Methylenetetrahydrofolate => 5-Methyltetrahydrofolate. 5-Methyltetrahydrofolate + NAD+ <=> 5,10-Methylenetetrahydrofolate + NADH + H+ (R07168, EC 1.5.1.54). Catalysed by methylenetetrahydrofolate reductase (NADH): KR76_11255.
* Propanoyl-CoA => Propenoyl-CoA. Propanoyl-CoA + Oxygen <=> Propenoyl-CoA + Hydrogen peroxide (R12356, EC 1.3.3.6). Catalysed by acyl-CoA oxidase: KR76_03245.
* 3-Oxopropanoate => Acetyl-CoA. 3-Oxopropanoate + CoA + NAD+ <=> Acetyl-CoA + CO2 + NADH + H+ (R00705, EC 1.2.1.18, 1.2.1.27). Catalysed by malonate-semialdehyde dehydrogenase (acetylating) / methylmalonate-semialdehyde dehydrogenase: KR76_16095.
* 3-Oxopropanoate => Acetyl-CoA. 3-Oxopropanoate + CoA + NADP+ <=> Acetyl-CoA + CO2 + NADPH + H+ (R00706, EC 1.2.1.18). Catalysed by malonate-semialdehyde dehydrogenase (acetylating) / methylmalonate-semialdehyde dehydrogenase: KR76_16095.
* O-Acetyl-L-serine + Hydrogen sulfide => L-Cysteine. O-Acetyl-L-serine + Hydrogen sulfide <=> L-Cysteine + Acetate (R00897, EC 2.5.1.47). Catalysed by cysteine synthase: KR76_25260.
* D-Ribose 5-phosphate <=> 5-Phospho-alpha-D-ribose 1-diphosphate. ATP + D-Ribose 5-phosphate <=> AMP + 5-Phospho-alpha-D-ribose 1-diphosphate (R01049, EC 2.7.6.1). Catalysed by ribose-phosphate pyrophosphokinase: KR76_21870.
* 2-Oxoglutarate <=> L-Glutamate. L-Glutamate + NADP+ + H2O <=> 2-Oxoglutarate + Ammonia + NADPH + H+ (R00248, EC 1.4.1.3). Catalysed by glutamate dehydrogenase (NAD(P)+): KR76_00775, KR76_11765, KR76_17650.
* (Z)-But-2-ene-1,2,3-tricarboxylate <=> (2S,3R)-3-Hydroxybutane-1,2,3-tricarboxylate. (2S,3R)-3-Hydroxybutane-1,2,3-tricarboxylate <=> (Z)-But-2-ene-1,2,3-tricarboxylate + H2O (R04425, EC 4.2.1.99). Catalysed by aconitate hydratase A / 2-methylisocitrate dehydratase: KR76_11960.
* Pyruvate => Acetyl-CoA. Pyruvate + CoA + NAD+ <=> Acetyl-CoA + CO2 + NADH + H+ (R00209, EC 1.2.1.104). Catalysed by pyruvate dehydrogenase E1 component: KR76_02840; dihydrolipoyl dehydrogenase: KR76_20325; pyruvate dehydrogenase E2 component (dihydrolipoyllysine-residue acetyltransferase): KR76_15685.
* Butanoyl-CoA => Crotonoyl-CoA. Butanoyl-CoA + FAD <=> FADH2 + Crotonoyl-CoA (R01175, EC 1.3.3.6). Catalysed by acyl-CoA oxidase: KR76_03245.
* Crotonoyl-CoA => Butanoyl-CoA. Butanoyl-CoA + NADP+ <=> Crotonoyl-CoA + NADPH + H+ (R09738, EC 1.3.1.86). Catalysed by crotonyl-CoA reductase: KR76_10630.
* 2-Oxoglutarate => Succinyl-CoA. 2-Oxoglutarate + CoA + NAD+ <=> Succinyl-CoA + CO2 + NADH + H+ (R08549, EC 1.2.1.105). Catalysed by dihydrolipoyl dehydrogenase: KR76_20325; multifunctional 2-oxoglutarate metabolism enzyme: KR76_10350.
* alpha-D-Glucose 6-phosphate <=> beta-D-Fructose 6-phosphate (R02740, EC 5.3.1.9). Catalysed by glucose-6-phosphate isomerase: KR76_14035.
* L-Serine => Ammonia + Pyruvate. L-Serine <=> Pyruvate + Ammonia (R00220, EC 4.3.1.17, 4.3.1.19). Catalysed by L-serine dehydratase: KR76_16315; threonine dehydratase: KR76_23620.
* Ammonia => Carbamoyl phosphate. ATP + Ammonia + HCO3- <=> ADP + Carbamoyl phosphate + H2O (R00150, EC 2.7.2.2). Catalysed by carbamate kinase: KR76_07385.
* Formate => CO2. Formate + NAD+ <=> H+ + CO2 + NADH (R00519, EC 1.17.1.9). Catalysed by formate dehydrogenase major subunit: KR76_07150; formate dehydrogenase iron-sulfur subunit: KR76_07155.
* Dimethylamine => Methylamine. Dimethylamine + H2O + Electron-transferring flavoprotein <=> Methylamine + Formaldehyde + Reduced electron-transferring flavoprotein (R01588, EC 1.5.8.1). Catalysed by dimethylamine/trimethylamine dehydrogenase: KR76_16005.
* Trimethylamine => Dimethylamine. Trimethylamine + H2O + Electron-transferring flavoprotein <=> Dimethylamine + Formaldehyde + Reduced electron-transferring flavoprotein (R02511, EC 1.5.8.2). Catalysed by dimethylamine/trimethylamine dehydrogenase: KR76_16005.
* D-Gluconic acid => 6-Phospho-D-gluconate. ATP + D-Gluconic acid <=> ADP + 6-Phospho-D-gluconate (R01737, EC 2.7.1.12). Catalysed by gluconokinase: KR76_05870.
* Formamide => Formate + Ammonia. Formamide + H2O <=> Formate + Ammonia (R00524, EC 3.5.1.49). Catalysed by formamidase: KR76_14230, KR76_27560.

[Modules complete in this genome]
* Serine biosynthesis, glycerate-3P => serine (M00020)
* Citrate cycle, first carbon oxidation, oxaloacetate => 2-oxoglutarate (M00010)
* Citrate cycle, second carbon oxidation, 2-oxoglutarate => oxaloacetate (M00011)
* Glycolysis, core module involving three-carbon compounds (M00002)
* PRPP biosynthesis, ribose-5P => PRPP (M00005)
* Glycolysis (Embden-Meyerhof pathway), glucose => pyruvate (M00001)
* Pentose phosphate pathway, non-oxidative phase, fructose-6P => ribose-5P (M00007)
* Citrate cycle (TCA cycle, Krebs cycle) (M00009)
* Glycine cleavage system (M00621)
* Pyruvate oxidation, pyruvate => acetyl-CoA (M00307)
